2702.191 (emmamglass/PATHGENN): Pyrimidine metabolism
Organism: Gardnerella vaginalis
36 reactions and 36 genes.
The model file names no subsystems; reactions are grouped by the subsystem or pathway that their identifiers have in BiGG, VMH, KEGG or MetaCyc, so a group may be only a fragment of its pathway.
Gene identifiers with a prefix, such as ske:Sked_19860, appear to be sequence matches in KEGG and can belong to other species.

1. Cytidylate Kinase, EC 2.7.4.14, 2.7.4.25
   ATP + CMP + H+ <-> ADP + CDP  (cytosol)
   Genes: ske:Sked_19860

2. 2'-Deoxycytidine diphosphate:oxidized-thioredoxin 2'-oxidoreductase, EC 1.17.4.1
   CDP + trdrd <-> H2O + dCDP + trdox  (cytosol)
   Genes: mev:Metev_0772 or jpo:G7058_09485 or gvh:HMPREF9231_0189 or gvg:HMPREF0421_21333

3. Cytidylate Kinase, EC 2.7.4.14, 2.7.4.25
   dCMP + ATP + H+ <-> dCDP + ADP  (cytosol)
   Genes: ske:Sked_19860

4. Thioredoxin Reductase (Nadph), EC 1.6.4.5, 1.8.1.9
   trdox + NADPH + H+ <-> trdrd + NADP  (cytosol)
   Genes: tsm:ASU32_13775 or cmr:Cycma_1744 or gvg:HMPREF0421_20118 or tvo:TVG1183005

5. 2'-Deoxyuridine 5'-diphosphate:oxidized-thioredoxin, EC 1.17.4.1
   UDP + trdrd <-> dUDP + H2O + trdox  (cytosol)
   Genes: mev:Metev_0772 or jpo:G7058_09485 or gvh:HMPREF9231_0189 or gvg:HMPREF0421_21333

6. ATP:dUMP phosphotransferase, EC 2.7.4.4, 2.7.4.9
   ATP + H+ + dUMP <-> ADP + dUDP  (cytosol)
   Genes: gvh:HMPREF9231_1283

7. Atp:Dudp Phosphotransferase, EC 2.7.4.6
   ATP + dUDP <-> ADP + dUTP  (cytosol)

8. Dutp Pyrophosphatase, EC 3.6.1.19, 3.6.1.23
   dUTP + H2O -> PPi + 2 H+ + dUMP  (cytosol)
   Genes: hadh:FRZ61_49710 or cst:CLOST_0588 or gvh:HMPREF9231_1158 or gvg:HMPREF0421_20624

9. 5,10-Methylenetetrahydrofolate:dUMP C-methyltransferase, EC 2.1.1.45
   5-10-Methylenetetrahydrofolate + dUMP -> dTMP + Dihydrofolate  (cytosol)
   Genes: gvg:HMPREF0421_20547

10. Thymidylate Kinase, EC 2.7.4.12, 2.7.4.13, 2.7.4.9
   ATP + H+ + dTMP <-> dTDP + ADP  (cytosol)
   Genes: gvh:HMPREF9231_1283

11. Atp:Dtdp Phosphotransferase, EC 2.7.4.6
   ATP + dTDP <-> TTP + ADP  (cytosol)

12. 5'-nucleotidase (dTMP), EC 3.1.3.35, 3.1.3.5
   H2O + dTMP -> Thymidine + Phosphate  (cytosol)
   Genes: bih:BIP78_1623

13. 5'-Nucleotidase (Dump), EC 3.1.3.5
   H2O + dUMP -> Phosphate + Deoxyuridine  (cytosol)
   Genes: bih:BIP78_1623

14. Deoxycytidine aminohydrolase, EC 3.5.4.14, 3.5.4.5
   Deoxycytidine + H2O + H+ <-> Deoxyuridine + NH3  (cytosol)
   Genes: mcu:HMPREF0573_11778

15. deoxyuridine:orthophosphate 2-deoxy-D-ribosyltransferase, EC 2.4.2.1, 2.4.2.23, 2.4.2.3
   Phosphate + Deoxyuridine <-> deoxyribose-1-phosphate + Uracil  (cytosol)
   Genes: psyt:DSAG12_03462

16. UMP diphosphorylase, EC 2.4.2.9
   Uracil + PRPP -> PPi + H+ + UMP  (cytosol)
   Genes: gvg:HMPREF0421_20089

17. Ump Kinase, EC 2.7.4.14, 2.7.4.22, 2.7.4.4
   UMP + ATP + H+ <-> UDP + ADP  (cytosol)
   Genes: ske:Sked_19860 or gvg:HMPREF0421_20809

18. Rxnqt-4150, EC 3.1.3.5
   H2O + UMP -> Phosphate + Uridine  (cytosol)
   Genes: bih:BIP78_1623

19. Cytidine Deaminase, EC 3.5.4.5
   Cytidine + H2O + H+ <-> Uridine + NH3  (cytosol)
   Genes: mcu:HMPREF0573_11778

20. Uridine:Phosphate Alpha-D-Ribosyltransferase, EC 2.4.2.2, 2.4.2.3
   Phosphate + Uridine <-> Uracil + Ribose 1-phosphate  (cytosol)
   Genes: psyt:DSAG12_03462

21. Dctp Deaminase, EC 3.5.4.13
   dCTP + H2O + H+ <-> NH3 + dUTP  (cytosol)
   Genes: gvg:HMPREF0421_20194

22. ATP:pseudouridine 5'-phosphotransferase, EC 2.7.1.83
   Pseudouridine + ATP <-> Pseudouridine 5'-phosphate + ADP + H+  (cytosol)
   Genes: gvg:HMPREF0421_21148

23. P1,P4-Bis(5'-Uridyl)-Tetraphosphate Uridylohydrolase, EC 3.6.1.17
   UppppU + H2O -> UTP + H+ + UMP  (cytosol)
   Genes: pas:Pars_2202

24. CTP synthase, EC 6.3.4.2
   H2O + ATP + L-Glutamine + UTP -> CTP + ADP + Phosphate + L-Glutamate + 2 H+  (cytosol)
   Genes: gvg:HMPREF0421_21084

25. CTP aminohydrolase, EC 3.5.4.13
   H2O + CTP + H+ <-> NH3 + UTP  (cytosol)
   Genes: gvg:HMPREF0421_20194

26. Utp:Ammonia Ligase (Adp-Forming), EC 6.3.4.2
   ATP + NH3 + UTP -> ADP + Phosphate + CTP + 2 H+  (cytosol)
   Genes: gvg:HMPREF0421_21084

27. CARBPSYN-RXN, EC 6.3.5.5
   H2CO3 + H2O + 2 ATP + L-Glutamine -> Carbamoylphosphate + 2 ADP + Phosphate + L-Glutamate + 2 H+  (cytosol)
   Genes: gvh:HMPREF9231_0806 or gvg:HMPREF0421_20757 or haxi:HAALTHF_04080n

28. ASPCARBTRANS-RXN, EC 2.1.3.2
   L-Aspartate + Carbamoylphosphate -> N-Carbamoyl-L-aspartate + Phosphate + H+  (cytosol)
   Genes: gvg:HMPREF0421_20748

29. Dihydroorotase, EC 3.5.2.3
   H+ + N-Carbamoyl-L-aspartate <-> H2O + S-Dihydroorotate  (cytosol)
   Genes: gvg:HMPREF0421_20749

30. (S)-Dihydroorotate:Nad+ Oxidoreductase, EC 1.3.1.14, 1.3.3.2
   S-Dihydroorotate + NAD <-> Orotate + NADH + H+  (cytosol)
   Genes: gvg:HMPREF0421_20752

31. OPRT, EC 2.4.2.10
   PPi + H+ + Orotidylic acid <-> PRPP + Orotate  (cytosol)
   Genes: gvh:HMPREF9231_0811 or bla:BLA_0674

32. (S)-dihydroorotate:quinone oxidoreductase, EC 1.3.5.2
   Chinone + S-Dihydroorotate <-> Quinol + Orotate  (cytosol)
   Genes: gvh:HMPREF9231_1161

33. ODCase, EC 4.1.1.23
   Orotidylic acid + H+ -> CO2 + UMP  (cytosol)
   Genes: gvh:HMPREF9231_0805 or gvg:HMPREF0421_20750

34. 5'-Nucleotidase (Dcmp), EC 3.1.3.-, 3.1.3.5
   H2O + dCMP -> Phosphate + Deoxycytidine  (cytosol)
   Genes: bih:BIP78_1623

35. Cytidine-5'-Monophosphate Phosphohydrolase, EC 3.1.3.5, 3.1.3.91
   H2O + CMP -> Phosphate + Cytidine  (cytosol)
   Genes: bih:BIP78_1623

36. Cytidine-5'-Monophosphate Phosphoribohydrolase, EC 3.2.2.10
   H2O + CMP <-> Cytosine + alpha-D-Ribose 5-phosphate  (cytosol)
   Genes: prag:EKN56_03970

Genes: ske:Sked_19860, gvg:HMPREF0421_20809, gvg:HMPREF0421_20547, gvg:HMPREF0421_21148, tsm:ASU32_13775, cmr:Cycma_1744, gvg:HMPREF0421_20118, tvo:TVG1183005, hadh:FRZ61_49710, cst:CLOST_0588, gvh:HMPREF9231_1158, gvg:HMPREF0421_20624, pas:Pars_2202, gvh:HMPREF9231_0806, gvg:HMPREF0421_20757, haxi:HAALTHF_04080n, gvg:HMPREF0421_21084, mev:Metev_0772, jpo:G7058_09485, gvh:HMPREF9231_0189, gvg:HMPREF0421_21333, gvh:HMPREF9231_0805, gvg:HMPREF0421_20750, gvh:HMPREF9231_1283, gvg:HMPREF0421_20752, mcu:HMPREF0573_11778, bih:BIP78_1623, gvh:HMPREF9231_0811, bla:BLA_0674, gvg:HMPREF0421_20089, gvg:HMPREF0421_20748, gvg:HMPREF0421_20749, psyt:DSAG12_03462, gvh:HMPREF9231_1161, prag:EKN56_03970, gvg:HMPREF0421_20194